Propanoate metabolism in Helicobacter pylori BM012A
Subsystem of 1407462.3 (emmamglass/Bacterial_Pathogens_GENRE_Database), a genome-scale metabolic model of Helicobacter pylori BM012A. It holds 6 reactions and 12 genes.
The model file names no subsystems; reactions are grouped by the subsystem or pathway that their identifiers have in BiGG, VMH, KEGG or MetaCyc, so a group may be only a fragment of its pathway.
The model names genes by KEGG entries, such as heb:U063_1249. These are probably homologs, not this organism's own genes.

- Propionate + ATP => Propionyladenylate + PPi in the cytosol. ATP:propanoate adenyltransferase (EC 6.2.1.1, 6.2.1.17), encoded by heb:U063_1249 or lok:Loa_02491.
- CoA + Propionyladenylate <=> AMP + H+ + Propionyl-CoA in the cytosol. Propionyladenylate:Coa Propionyltransferase (EC 6.2.1.1, 6.2.1.17), encoded by heb:U063_1249 or lok:Loa_02491.
- Propionyl-CoA + Phosphate <=> Propionyl phosphate + CoA in the cytosol. PTAALT-RXN (EC 2.3.1.-, 2.3.1.222, 2.3.1.8), encoded by heb:U063_0770 or heb:U063_0771.
- ATP + Propionate <=> ADP + Propionyl phosphate in the cytosol. ATP:propanoate phosphotransferase (EC 2.7.2.1, 2.7.2.15), encoded by hpyd:HPOKI128_04335 or hpyo:HPOK113_0910 or heb:U063_0773.
- 2-Oxobutyrate + CoA + 2 Oxidizedferredoxin <=> CO2 + H+ + Propionyl-CoA + 2 Reducedferredoxin in the cytosol. 2-oxobutanoate:ferredoxin 2-oxidoreductase (CoA-propanoylating) (EC 1.2.7.1, 1.2.7.2), encoded by hpy:HP1111 or hpj:jhp_1035 or hpy:HP1109 or hpa:HPAG1_1049.
- cis-2-Methylaconitate + H2O <=> Methylisocitrate in the cytosol. 2-Methylisocitrate Dehydratase (EC 4.2.1.99), encoded by heb:U063_1084.

Genes: heb:U063_0770, heb:U063_0771, heb:U063_1249, lok:Loa_02491, hpy:HP1111, hpj:jhp_1035, hpy:HP1109, hpa:HPAG1_1049, hpyd:HPOKI128_04335, hpyo:HPOK113_0910, heb:U063_0773, heb:U063_1084